Valine, leucine and isoleucine biosynthesis in Bacillus sp. FJAT-45037
Subsystem of 2011007.0 (lanl/friendlyNets), a genome-scale metabolic model of Bacillus sp. FJAT-45037. It holds 12 reactions and 9 genes.
The model file names no subsystems; reactions are grouped by the subsystem or pathway that their identifiers have in BiGG, VMH, KEGG or MetaCyc, so a group may be only a fragment of its pathway.

- H2O + Acetyl-CoA + 3-Methyl-2-oxobutanoate -> 2-Isopropylmalate + CoA + H+ in the cytosol. acetyl-CoA:3-methyl-2-oxobutanoate C-acetyltransferase (thioester-hydrolysing, carboxymethyl-forming) (EC 2.3.3.13, 4.1.3.12), encoded by WP_100373675.1.
- 2-Isopropylmalate <-> H2O + 2-Isopropylmaleate in the cytosol. 2-Isopropylmalate hydro-lyase (EC 4.2.1.33), encoded by WP_100373672.1 or (WP_100373672.1 and WP_100373673.1) or WP_100373673.1.
- 3-Isopropylmalate <-> 2-Isopropylmaleate + H2O in the cytosol. 3-Isopropylmalate hydro-lyase (EC 4.2.1.33), encoded by WP_100373672.1 or (WP_100373672.1 and WP_100373673.1) or WP_100373673.1.
- 2,3-Dihydroxy-3-methylvalerate + NADP <-> (R)-3-Hydroxy-3-methyl-2-oxopentanoate + NADPH + H+ in the cytosol. (R)-2,3-Dihydroxy-3-methylpentanoate:NADP+ oxidoreductase (isomerizing) (EC 1.1.1.86), encoded by WP_100373676.1.
- NAD + 3-Isopropylmalate <-> 2-isopropyl-3-oxosuccinate + NADH + H+ in the cytosol. 3-Isopropylmalate:NAD+ oxidoreductase (EC 1.1.1.85), encoded by WP_100373674.1.
- H+ + 2-isopropyl-3-oxosuccinate -> CO2 + 4MOP in the cytosol. 2-Oxo-4-methyl-3-carboxypentanoate decarboxylation, no gene assigned.
- H2O + NAD + L-Isoleucine <-> NADH + NH3 + H+ + 3MOP in the cytosol. L-Isoleucine:NAD+ oxidoreductase(deaminating) (EC 1.4.1.9), encoded by WP_100373416.1.
- 2,3-Dihydroxy-3-methylvalerate -> H2O + 3MOP in the cytosol. (R)-2,3-Dihydroxy-3-methylpentanoate hydro-lyase (EC 4.2.1.9), encoded by WP_100373678.1.
- NADH + CO2 + 2-Oxobutyrate <-> D-erythro-3-Methylmalate + NAD in the cytosol. (2R,3S)-3-methylmalate:NAD+ oxidoreductase (EC 1.1.1.85), encoded by WP_100373674.1.
- NADP + 2,3-Dihydroxy-isovalerate <-> 2-Oxo-3-hydroxyisovalerate + NADPH + H+ in the cytosol. (R)-2,3-Dihydroxy-3-methylbutanoate:NADP+ oxidoreductase (isomerizing) (EC 1.1.1.86), encoded by WP_100373676.1.
- Pyruvate + H+ + 2-Oxobutyrate -> 2-Aceto-2-hydroxybutanoate + CO2 in the cytosol. pyruvate:2-oxobutanoate acetaldehydetransferase (decarboxylating) (EC 2.2.1.6), encoded by WP_100373677.1 or WP_100374675.1.
- 2-Aceto-2-hydroxybutanoate -> (R)-3-Hydroxy-3-methyl-2-oxopentanoate in the cytosol. (S)-2-Aceto-2-hydroxybutanoate:NADP+ oxidoreductase (isomerizing) (EC 1.1.1.86, 5.4.99.3), no gene assigned.

Genes: WP_100373675.1, WP_100373676.1, WP_100373672.1, WP_100373673.1, WP_100373674.1, WP_100373416.1, WP_100373678.1, WP_100373677.1, WP_100374675.1